One subsystem of Gut microbiome atlas model msp_1125, a genome-scale metabolic model of Eggerthella sp. CAG:368 (metagenomic species pangenome msp_1125): 33 reactions.
The model file names no subsystems; reactions are grouped by the subsystem or pathway that their identifiers have in BiGG, VMH, KEGG or MetaCyc, so a group may be only a fragment of its pathway.

1. Acetyl-CoA:carbon-dioxide ligase (ADP-forming), EC 6.4.1.2
   ATP + Acetyl-CoA + H2CO3 <-> ADP + Phosphate + H+ + Malonyl-CoA  (cytosol)

2. malonyl-ACP:[acyl-carrier-protein] transferase, EC 2.3.1.0, 2.3.1.39, 2.3.1.85, 2.3.1.86
   Malonyl-CoA + ACP <-> CoA + Malonyl-acyl-carrierprotein-  (cytosol)

3. Octanoyl-[acyl-carrier protein]:malonyl-[acyl-carrier-protein], EC 2.3.1.41, 2.3.1.85, 2.3.1.86, 2.3.1.179, 2.3.1.180
   H+ + Octanoyl-ACP + Malonyl-acyl-carrierprotein- -> CO2 + 3-oxodecanoyl-acp + ACP  (cytosol)

4. (3R)-3-Hydroxydecanoyl-[acyl-carrier-protein]:NADP+ oxidoreductase, EC 1.1.1.100, 2.3.1.85, 2.3.1.86
   NADPH + H+ + 3-oxodecanoyl-acp -> NADP + (R)-3-Hydroxydecanoyl-[acyl-carrier protein]  (cytosol)

5. (3R)-3-Hydroxybutanoyl-[acyl-carrier-protein] hydro-lyase, EC 2.3.1.85, 2.3.1.86, 4.2.1.58, 4.2.1.60, 4.2.1.61
   (R)-3-Hydroxydecanoyl-[acyl-carrier protein] <-> H2O + (2E)-Decenoyl-[acp]  (cytosol)

6. Decanoyl-[acyl-carrier protein]:malonyl-CoA, EC 1.3.1.9, 2.3.1.86
   NADH + H+ + (2E)-Decenoyl-[acp] -> NAD + Decanoyl-ACP  (cytosol)

7. Decanoyl-[acyl-carrier protein]:malonyl-[acyl-carrier-protein], EC 2.3.1.41, 2.3.1.85, 2.3.1.86, 2.3.1.179, 2.3.1.180
   H+ + Decanoyl-ACP + Malonyl-acyl-carrierprotein- -> CO2 + 3-oxododecanoyl-acp + ACP  (cytosol)

8. (3R)-3-Hydroxydodecanoyl-[acyl-carrier-protein]:NADP+ oxidoreductase, EC 1.1.1.100, 2.3.1.85, 2.3.1.86
   NADPH + H+ + 3-oxododecanoyl-acp -> NADP + D-3-Hydroxydodecanoyl-[acp]  (cytosol)

9. (3R)-3-Hydroxybutanoyl-[acyl-carrier-protein] hydro-lyase, EC 2.3.1.85, 2.3.1.86, 4.2.1.58, 4.2.1.60, 4.2.1.61
   D-3-Hydroxydodecanoyl-[acp] <-> H2O + (2E)-Dodecenoyl-[acp]  (cytosol)

10. Dodecanoyl-[acyl-carrier protein]:malonyl-CoA, EC 1.3.1.9, 2.3.1.86
   NADH + H+ + (2E)-Dodecenoyl-[acp] -> NAD + Dodecanoyl-ACP  (cytosol)

11. dodecanoyl-[acyl-carrier-protein]:malonyl-[acyl-carrier-protein], EC 2.3.1.41, 2.3.1.85, 2.3.1.86, 2.3.1.179, 2.3.1.180
   H+ + Dodecanoyl-ACP + Malonyl-acyl-carrierprotein- -> CO2 + 3-oxotetradecanoyl-acp + ACP  (cytosol)

12. (3R)-3-Hydroxytetradecanoyl-[acyl-carrier-protein]:NADP+, EC 1.1.1.100, 2.3.1.85, 2.3.1.86
   NADPH + H+ + 3-oxotetradecanoyl-acp -> NADP + HMA  (cytosol)

13. (3R)-3-Hydroxypalmitoyl-[acyl-carrier-protein] hydro-lyase, EC 2.3.1.85, 2.3.1.86, 4.2.1.61
   HMA <-> H2O + (2E)-Tetradecenoyl-[acp]  (cytosol)

14. Tetradecanoyl-[acyl-carrier protein]:malonyl-CoA, EC 1.3.1.9, 2.3.1.86
   NADH + H+ + (2E)-Tetradecenoyl-[acp] -> NAD + Myristoyl-ACP  (cytosol)

15. Tetradecanoyl-[acyl-carrier protein]:malonyl-[acyl-carrier-protein], EC 2.3.1.41, 2.3.1.85, 2.3.1.86, 2.3.1.179, 2.3.1.180
   H+ + Myristoyl-ACP + Malonyl-acyl-carrierprotein- -> CO2 + 3-oxohexadecanoyl-acp + ACP  (cytosol)

16. (3R)-3-Hydroxypalmitoyl-[acyl-carrier-protein]:NADP+ oxidoreductase, EC 1.1.1.100, 2.3.1.85, 2.3.1.86
   NADPH + H+ + 3-oxohexadecanoyl-acp -> NADP + R-3-hydroxypalmitoyl-acyl-carrierprotein-  (cytosol)

17. (3R)-3-Hydroxypalmitoyl-[acyl-carrier-protein] hydro-lyase, EC 2.3.1.85, 2.3.1.86, 4.2.1.61
   R-3-hydroxypalmitoyl-acyl-carrierprotein- <-> H2O + (2E)-Hexadecenoyl-[acp]  (cytosol)

18. Hexadecanoyl-[acyl-carrier protein]:malonyl-CoA, EC 1.3.1.9, 2.3.1.86
   NADH + H+ + (2E)-Hexadecenoyl-[acp] -> NAD + hexadecanoyl-acp  (cytosol)

19. butyryl-[acyl-carrier protein]:malonyl-[acyl-carrier-protein], EC 2.3.1.41, 2.3.1.85, 2.3.1.86, 2.3.1.179, 2.3.1.180
   H+ + Butyryl-ACP + Malonyl-acyl-carrierprotein- -> CO2 + 3-Oxohexanoyl-[acp] + ACP  (cytosol)

20. (3R)-3-Hydroxyhexanoyl-[acyl-carrier-protein]:NADP+ oxidoreductase, EC 1.1.1.100, 2.3.1.85, 2.3.1.86
   NADPH + H+ + 3-Oxohexanoyl-[acp] -> NADP + D-3-Hydroxyhexanoyl-[acp]  (cytosol)

21. (3R)-3-Hydroxybutanoyl-[acyl-carrier-protein] hydro-lyase, EC 2.3.1.85, 2.3.1.86, 4.2.1.58
   D-3-Hydroxyhexanoyl-[acp] <-> H2O + (2E)-Hexenoyl-[acp]  (cytosol)

22. Hexanoyl-[acyl-carrier protein]:malonyl-CoA, EC 1.3.1.9, 2.3.1.86
   NADH + H+ + (2E)-Hexenoyl-[acp] -> NAD + Hexanoyl-ACP  (cytosol)

23. hexanoyl-[acyl-carrier protein]:malonyl-[acyl-carrier-protein], EC 2.3.1.41, 2.3.1.85, 2.3.1.86, 2.3.1.179, 2.3.1.180
   H+ + Hexanoyl-ACP + Malonyl-acyl-carrierprotein- -> CO2 + 3-oxooctanoyl-acp + ACP  (cytosol)

24. (3R)-3-Hydroxyoctanoyl-[acyl-carrier-protein]:NADP+ oxidoreductase, EC 1.1.1.100, 2.3.1.85, 2.3.1.86
   NADPH + H+ + 3-oxooctanoyl-acp -> NADP + (R)-3-Hydroxyoctanoyl-[acyl-carrier protein]  (cytosol)

25. (3R)-3-Hydroxybutanoyl-[acyl-carrier-protein] hydro-lyase, EC 2.3.1.85, 2.3.1.86, 4.2.1.58, 4.2.1.59, 4.2.1.61
   (R)-3-Hydroxyoctanoyl-[acyl-carrier protein] <-> H2O + (2E)-Octenoyl-[acp]  (cytosol)

26. Octanoyl-[acyl-carrier protein]:malonyl-CoA, EC 1.3.1.9, 2.3.1.86
   NADH + H+ + (2E)-Octenoyl-[acp] -> NAD + Octanoyl-ACP  (cytosol)

27. Acyl-[acyl-carrier-protein]:malonyl-[acyl-carrier-protein], EC 2.3.1.41, 2.3.1.85, 2.3.1.86, 2.3.1.179, 2.3.1.180
   H+ + Malonyl-acyl-carrierprotein- + Acetyl-ACP -> CO2 + Acetoacetyl-ACP + ACP  (cytosol)

28. (3R)-3-Hydroxybutanoyl-[acyl-carrier protein]:NADP+ oxidoreductase, EC 1.1.1.100, 2.3.1.85, 2.3.1.86
   NADP + (R)-3-Hydroxybutanoyl-[acyl-carrier protein] <-> NADPH + H+ + Acetoacetyl-ACP  (cytosol)

29. (3R)-3-Hydroxybutanoyl-[acyl-carrier-protein] hydro-lyase, EC 4.2.1.58
   (R)-3-Hydroxybutanoyl-[acyl-carrier protein] <-> H2O + But-2-enoyl-[acyl-carrier protein]  (cytosol)

30. Butyryl-[acyl-carrier protein]:malonyl-CoA, EC 1.3.1.9, 2.3.1.86
   NADH + H+ + But-2-enoyl-[acyl-carrier protein] -> NAD + Butyryl-ACP  (cytosol)

31. 3oxoacyl-acp reductase (c18:0), EC 1.1.1.100
   NADPH + H+ + 3-Oxostearoyl-[acp] -> NADP + 3-Hydroxystearoyl-[acp]  (cytosol)

32. 3hydroxyacyl-acp dehydratase (c18:0), EC 4.2.1.-
   H2O + (2E)-Octadecenoyl-[acp] -> 3-Hydroxystearoyl-[acp]  (cytosol)

33. rxn07579, EC 1.3.1.-
   NADH + H+ + (2E)-Octadecenoyl-[acp] -> NAD + Stearoyl-[acyl-carrier protein]  (cytosol)

Subsystem: Fatty acid biosynthesis